One subsystem of GCF_001425355 (apachecolab/GEM-Generation-Pipeline), a genome-scale metabolic model of an organism or community that the file does not name: 4 reactions and 8 genes.
The model file names no subsystems; reactions are grouped by the subsystem or pathway that their identifiers have in BiGG, VMH, KEGG or MetaCyc, so a group may be only a fragment of its pathway.

1. Fatty acid biosynthesis (n-C14:1)
   Dodecanoyl-ACP (n-C12:0ACP) + 2 H+ + Malonyl-[acyl-carrier protein] + NADPH → Acyl carrier protein + CO2 + H2O + NADP+ + Cis-tetradec-7-enoyl-[acyl-carrier protein] (n-C14:1)  (cytosol)
   Genes: (WP_055979360.1 and WP_055983519.1 and WP_055986665.1 and WP_055987596.1) or (WP_055983519.1 and WP_055985801.1 and WP_055986665.1 and WP_055987596.1)

2. B-ketoacyl synthetase (octadecanoate), EC 2.3.1.41
   Acetyl-CoA + 23 H+ + 8 Malonyl CoA + 16 NADPH → 8 CO2 + 9 CoA + 7 H2O + 16 NADP+ + Octadecanoate (n-C18:0)  (cytosol)
   Genes: (WP_055981637.1 and WP_055985801.1 and WP_055987596.1) or (WP_055978775.1 and WP_055980651.1 and WP_055981637.1 and WP_055985801.1 and WP_055987596.1)

3. B-ketoacyl synthetase (n-C18:1)
   Acetyl-CoA + 22 H+ + 8 Malonyl CoA + 15 NADPH → 8 CO2 + 9 CoA + 7 H2O + 15 NADP+ + Octadecenoate (n-C18:1)  (cytosol)
   Genes: (WP_055981637.1 and WP_055985801.1 and WP_055987596.1) or (WP_055978775.1 and WP_055980651.1 and WP_055981637.1 and WP_055985801.1 and WP_055987596.1)

4. B-ketoacyl synthetase (n-C16:1)
   Acetyl-CoA + 19 H+ + 7 Malonyl CoA + 13 NADPH → 7 CO2 + 8 CoA + 6 H2O + Hexadecenoate (n-C16:1) + 13 NADP+  (cytosol)
   Genes: (WP_055981637.1 and WP_055985801.1 and WP_055987596.1) or (WP_055978775.1 and WP_055980651.1 and WP_055981637.1 and WP_055985801.1 and WP_055987596.1)

Subsystem: Fatty acid synthesis